Cardiolipin Biosynthesis CL(16:0/i-19:0/25:0/25:0) (SMP0639931)

Organism: Rattus norvegicus
Category: Metabolite Pathway / Metabolic
Propagated by homology from SMP0209084

Description
Cardiolipin (CL) is an important component of the inner mitochondrial membrane where it constitutes about 20% of the total lipid composition. It is essential for the optimal function of numerous enzymes that are involved in mitochondrial energy metabolism (Wikipedia). Cardiolipin biosynthesis occurs mainly in the mitochondria, but there also exists an alternative synthesis route for CDP-diacylglycerol that takes place in the endoplasmic reticulum. This second route may supplement this pathway. All membrane-localized enzymes are coloured dark green in the image. First, dihydroxyacetone phosphate (or glycerone phosphate) from glycolysis is used by the cytosolic enzyme glycerol-3-phosphate dehydrogenase [NAD(+)] to synthesize sn-glycerol 3-phosphate. Second, the mitochondrial outer membrane enzyme glycerol-3-phosphate acyltransferase esterifies an acyl-group to the sn-1 position of sn-glycerol 3-phosphate to form 1-acyl-sn-glycerol 3-phosphate (lysophosphatidic acid or LPA). Third, the enzyme 1-acyl-sn-glycerol-3-phosphate acyltransferase converts LPA into phosphatidic acid (PA or 1,2-diacyl-sn-glycerol 3-phosphate) by esterifying an acyl-group to the sn-2 position of the glycerol backbone. PA is then transferred to the inner mitochondrial membrane to continue cardiolipin synthesis. Fourth, magnesium-dependent phosphatidate cytidylyltransferase catalyzes the conversion of PA into CDP-diacylglycerol. Fifth, CDP-diacylglycerol--glycerol-3-phosphate 3-phosphatidyltransferase synthesizes phosphatidylglycerophosphate (PGP). Sixth, phosphatidylglycerophosphatase and protein-tyrosine phosphatase dephosphorylates PGP to form phosphatidylglycerol (PG). Last, cardiolipin synthase catalyzes the synthesis of cardiolipin by transferring a phosphatidyl group from a second CDP-diacylglycerol to PG. It requires a divalent metal cation cofactor.

References
PMID 15057822, PMID 22673903, PMID 15489334, PMID 15632090